Arachidonic acid metabolism in Neisseria gonorrhoeae
Subsystem of 485.9947 (emmamglass/Bacterial_Pathogens_GENRE_Database), a genome-scale metabolic model of Neisseria gonorrhoeae. It holds 3 reactions and 2 genes.
The model file names no subsystems; reactions are grouped by the subsystem or pathway that their identifiers have in BiGG, VMH, KEGG or MetaCyc, so a group may be only a fragment of its pathway.
Gene identifiers with a prefix, such as oih:OB0570, appear to be sequence matches in KEGG and can belong to other species.

1. Glutathione: 15-HPETE oxidoreductase, EC 1.11.1.9
   15(S)-HPETE + 2 GSH → Oxidized glutathione + 15(S)-HETE + H2O  (cytosol)
   Genes: oih:OB0570

2. Glutathione: 5-HPETE oxidoreductase, EC 1.11.1.9
   5(S)-HPETE + 2 GSH → 5-HETE + H2O + Oxidized glutathione  (cytosol)
   Genes: oih:OB0570

3. Phosphatidylcholine 2-acylhydrolase, EC 3.1.1.4
   Lecithin + H2O ⇌ Arachidonate + 2-Lysolecithin  (cytosol)
   Genes: ngk:NGK_1764